Sulfur cycle - Pseudomonas promysalinigenes
KEGG pathway pprg01320
Organism: Pseudomonas promysalinigenes (Prokaryotes > Bacteria > other Gammaproteobacteria > Pseudomonas)
Genes are placed on KEGG's reference pathway by orthology. The organism may not use every step.
Only part of this genome's gene assignments is listed here.
Class: Pathway map

## Assimilatory sulfate reduction, sulfate => H2S (module M00176, complete in this genome)
1) Sulfate => Adenylyl sulfate. ATP + Sulfate <=> Diphosphate + Adenylyl sulfate (R00529, EC 2.7.7.4). Catalysed by bifunctional enzyme CysN/CysC: cysN (HU725_004165); sulfate adenylyltransferase subunit 2: cysD (HU725_004160).
2) Adenylyl sulfate => 3'-Phosphoadenylyl sulfate. ATP + Adenylyl sulfate <=> ADP + 3'-Phosphoadenylyl sulfate (R00509, EC 2.7.1.25). Catalysed by bifunctional enzyme CysN/CysC: cysN.
3) 3'-Phosphoadenylyl sulfate => Sulfite. Reaction R02021.
4) Sulfite => Hydrogen sulfide. Reaction R00858 or R00859.

## Further reactions
  Hydrogen sulfide => L-Cysteine. O-Acetyl-L-serine + Hydrogen sulfide <=> L-Cysteine + Acetate (R00897, EC 2.5.1.47). Catalysed by cysteine synthase: cysK (HU725_016795).

## Modules complete in this genome
  Cysteine biosynthesis, serine => cysteine (M00021)
  Assimilatory sulfate reduction, sulfate => H2S (M00176)
